Metabolic pathways - Haematospirillum jordaniae (part 2 of 5)
KEGG pathway hjo01100
Organism: Haematospirillum jordaniae (Prokaryotes > Bacteria > Alphaproteobacteria > Haematospirillum)
Genes are placed on KEGG's reference pathway by orthology. The organism may not use every step.

## Pyrimidine deoxyribonucleotide biosynthesis, UDP => dTTP (module M00938, complete in this genome)
(4) dUMP <=> dTMP. dUMP + 5,10-Methylenetetrahydrofolate <=> Dihydrofolate + dTMP (R02101, EC 2.1.1.45). Catalysed by thymidylate synthase: AY555_05685.
(5) dTMP <=> dTDP. ATP + dTMP <=> ADP + dTDP (R02094, EC 2.7.4.9). Catalysed by dTMP kinase: AY555_08455.
(6) dTDP <=> dTTP. ATP + dTDP <=> ADP + dTTP (R02093, EC 2.7.4.6). Catalysed by nucleoside-diphosphate kinase: ndk.

## Guanine ribonucleotide biosynthesis, IMP => GDP,GTP (module M00050, complete in this genome)
(1) IMP <=> Xanthosine 5'-phosphate. IMP + NAD+ + H2O <=> Xanthosine 5'-phosphate + NADH + H+ (R01130, EC 1.1.1.205). Catalysed by IMP dehydrogenase: AY555_06285.
(2) Xanthosine 5'-phosphate <=> GMP. ATP + Xanthosine 5'-phosphate + Ammonia <=> AMP + Diphosphate + GMP (R01230, EC 6.3.5.2). Catalysed by GMP synthase (glutamine-hydrolysing): guaA (AY555_06300). Alternatively: ATP + Xanthosine 5'-phosphate + L-Glutamine + H2O <=> AMP + Diphosphate + GMP + L-Glutamate (R01231, EC 6.3.5.2). Catalysed by GMP synthase (glutamine-hydrolysing): guaA.
(3) GMP <=> GDP. ATP + GMP <=> ADP + GDP (R00332, EC 2.7.4.8). Catalysed by guanylate kinase: AY555_00515.
(4) GDP <=> GTP. ATP + GDP <=> ADP + GTP (R00330, EC 2.7.4.6). Catalysed by nucleoside-diphosphate kinase: ndk.

## Pyrimidine ribonucleotide biosynthesis, UMP => UDP/UTP,CDP/CTP (module M00052, complete in this genome)
(1) UMP <=> UDP. ATP + UMP <=> ADP + UDP (R00158, EC 2.7.4.22). Catalysed by uridylate kinase: pyrH (AY555_07760).
(2) UDP <=> UTP. ATP + UDP <=> ADP + UTP (R00156, EC 2.7.4.6). Catalysed by nucleoside-diphosphate kinase: ndk.
(3) UTP <=> CTP. ATP + UTP + Ammonia <=> ADP + Orthophosphate + CTP (R00571, EC 6.3.4.2). Catalysed by CTP synthase: AY555_08870. Alternatively: ATP + UTP + L-Glutamine + H2O <=> ADP + Orthophosphate + CTP + L-Glutamate (R00573, EC 6.3.4.2). Catalysed by CTP synthase: AY555_08870.
(4) CTP <=> CDP. ATP + CDP <=> ADP + CTP (R00570, EC 2.7.4.6). Catalysed by nucleoside-diphosphate kinase: ndk.

## Pentose phosphate pathway, non-oxidative phase, fructose-6P => ribose-5P (module M00007, complete in this genome)
(1) D-Fructose 6-phosphate + D-Glyceraldehyde 3-phosphate <=> D-Erythrose 4-phosphate + D-Xylulose 5-phosphate (R01067, EC 2.2.1.1). Catalysed by transketolase: AY555_09300.
(2) D-Erythrose 4-phosphate + D-Fructose 6-phosphate <=> Sedoheptulose 7-phosphate + D-Glyceraldehyde 3-phosphate. Sedoheptulose 7-phosphate + D-Glyceraldehyde 3-phosphate <=> D-Erythrose 4-phosphate + D-Fructose 6-phosphate (R08575, EC 2.2.1.2). Catalysed by transaldolase: AY555_04805.
(3) Sedoheptulose 7-phosphate + D-Glyceraldehyde 3-phosphate <=> D-Ribose 5-phosphate + D-Xylulose 5-phosphate (R01641, EC 2.2.1.1). Catalysed by transketolase: AY555_09300.
(4) D-Xylulose 5-phosphate <=> D-Ribulose 5-phosphate. D-Ribulose 5-phosphate <=> D-Xylulose 5-phosphate (R01529, EC 5.1.3.1). Catalysed by ribulose-phosphate 3-epimerase: AY555_09290.
(5) D-Ribulose 5-phosphate <=> D-Ribose 5-phosphate. D-Ribose 5-phosphate <=> D-Ribulose 5-phosphate (R01056, EC 5.3.1.6). Catalysed by ribose 5-phosphate isomerase B: AY555_08145.

## Coenzyme A biosynthesis, pantothenate => CoA (module M00120, complete in this genome)
(1) Pantothenate <=> D-4'-Phosphopantothenate. ATP + Pantothenate <=> ADP + D-4'-Phosphopantothenate (R03018, EC 2.7.1.33). Catalysed by type III pantothenate kinase: AY555_08685.
(2) D-4'-Phosphopantothenate <=> (R)-4'-Phosphopantothenoyl-L-cysteine. CTP + D-4'-Phosphopantothenate + L-Cysteine <=> CMP + Diphosphate + (R)-4'-Phosphopantothenoyl-L-cysteine (R04231, EC 6.3.2.5). Catalysed by phosphopantothenoylcysteine decarboxylase / phosphopantothenate---cysteine ligase: AY555_04065.
(3) (R)-4'-Phosphopantothenoyl-L-cysteine <=> Pantetheine 4'-phosphate. (R)-4'-Phosphopantothenoyl-L-cysteine <=> Pantetheine 4'-phosphate + CO2 (R03269, EC 4.1.1.36). Catalysed by phosphopantothenoylcysteine decarboxylase / phosphopantothenate---cysteine ligase: AY555_04065.
(4) Pantetheine 4'-phosphate <=> Dephospho-CoA. ATP + Pantetheine 4'-phosphate <=> Diphosphate + Dephospho-CoA (R03035, EC 2.7.7.3). Catalysed by pantetheine-phosphate adenylyltransferase: AY555_08580.
(5) Dephospho-CoA <=> CoA. ATP + Dephospho-CoA <=> ADP + CoA (R00130, EC 2.7.1.24). Catalysed by dephospho-CoA kinase: AY555_03810.

## Biotin biosynthesis, pimeloyl-ACP/CoA => biotin (module M00123, complete in this genome)
(1) Pimeloyl-[acyl-carrier protein] <=> 8-Amino-7-oxononanoate. Pimeloyl-[acyl-carrier protein] + L-Alanine <=> 8-Amino-7-oxononanoate + Acyl-carrier protein + CO2 (R10124, EC 2.3.1.47). Catalysed by 8-amino-7-oxononanoate synthase: AY555_09615.
(2) New starting compound: Pimeloyl-CoA <=> 8-Amino-7-oxononanoate. Pimeloyl-CoA + L-Alanine <=> 8-Amino-7-oxononanoate + CoA + CO2 (R03210, EC 2.3.1.47). Catalysed by 8-amino-7-oxononanoate synthase: AY555_09615.
(3) 8-Amino-7-oxononanoate <=> 7,8-Diaminononanoate. S-Adenosyl-L-methionine + 8-Amino-7-oxononanoate <=> S-Adenosyl-4-methylthio-2-oxobutanoate + 7,8-Diaminononanoate (R03231, EC 2.6.1.62). Catalysed by adenosylmethionine---8-amino-7-oxononanoate aminotransferase: AY555_09635.
(4) 7,8-Diaminononanoate <=> Dethiobiotin. ATP + 7,8-Diaminononanoate + CO2 <=> ADP + Orthophosphate + Dethiobiotin (R03182, EC 6.3.3.3). Catalysed by dethiobiotin synthetase: AY555_09630.
(5) Dethiobiotin <=> Biotin. Dethiobiotin + Sulfur donor + 2 S-Adenosyl-L-methionine + 2 e- + 2 H+ <=> Biotin + 2 L-Methionine + 2 5'-Deoxyadenosine (R01078, EC 2.8.1.6). Catalysed by biotin synthase: AY555_02320.

## Methionine degradation (module M00035, complete in this genome)
(1) L-Methionine <=> S-Adenosyl-L-methionine. Orthophosphate + Diphosphate + S-Adenosyl-L-methionine <=> ATP + L-Methionine + H2O (R00177, EC 2.5.1.6). Catalysed by S-adenosylmethionine synthetase: AY555_04165.
(2) S-Adenosyl-L-methionine <=> S-Adenosyl-L-homocysteine. S-Adenosyl-L-methionine + DNA cytosine <=> S-Adenosyl-L-homocysteine + 5-Methylcytosine in DNA (R04858, EC 2.1.1.37). Catalysed by DNA (cytosine-5)-methyltransferase 1: AY555_04490.
(3) S-Adenosyl-L-homocysteine <=> L-Homocysteine. S-Adenosyl-L-homocysteine + H2O <=> Adenosine + L-Homocysteine (R00192, EC 3.13.2.1). Catalysed by adenosylhomocysteinase: AY555_02980.
(4) L-Serine + L-Homocysteine <=> L-Cystathionine. L-Serine + L-Homocysteine <=> L-Cystathionine + H2O (R01290, EC 4.2.1.22). Catalysed by cystathionine beta-synthase: AY555_08785.

## Adenine ribonucleotide biosynthesis, IMP => ADP,ATP (module M00049, complete in this genome)
(1) IMP <=> N6-(1,2-Dicarboxyethyl)-AMP. GTP + IMP + L-Aspartate <=> GDP + Orthophosphate + N6-(1,2-Dicarboxyethyl)-AMP (R01135, EC 6.3.4.4). Catalysed by adenylosuccinate synthase: AY555_09195.
(2) N6-(1,2-Dicarboxyethyl)-AMP <=> AMP. N6-(1,2-Dicarboxyethyl)-AMP <=> Fumarate + AMP (R01083, EC 4.3.2.2). Catalysed by adenylosuccinate lyase: AY555_09530.
(3) AMP <=> ADP. ATP + AMP <=> 2 ADP (R00127, EC 2.7.4.3). Catalysed by adenylate kinase: AY555_00860.
(4) ADP <=> ATP. ATP + NDP <=> ADP + Nucleoside triphosphate (R00331, EC 2.7.4.6). Catalysed by nucleoside-diphosphate kinase: ndk.

## Entner-Doudoroff pathway, glucose-6P => glyceraldehyde-3P + pyruvate (module M00008, complete in this genome)
(1) beta-D-Glucose 6-phosphate <=> D-Glucono-1,5-lactone 6-phosphate. beta-D-Glucose 6-phosphate + NADP+ <=> D-Glucono-1,5-lactone 6-phosphate + NADPH + H+ (R02736, EC 1.1.1.363, 1.1.1.49). Catalysed by glucose-6-phosphate 1-dehydrogenase: AY555_11200.
(2) D-Glucono-1,5-lactone 6-phosphate <=> 6-Phospho-D-gluconate. D-Glucono-1,5-lactone 6-phosphate + H2O <=> 6-Phospho-D-gluconate (R02035, EC 3.1.1.31). Catalysed by 6-phosphogluconolactonase: AY555_11195.
(3) 6-Phospho-D-gluconate <=> 2-Dehydro-3-deoxy-6-phospho-D-gluconate. 6-Phospho-D-gluconate <=> 2-Dehydro-3-deoxy-6-phospho-D-gluconate + H2O (R02036, EC 4.2.1.12). Catalysed by phosphogluconate dehydratase: AY555_11190.
(4) 2-Dehydro-3-deoxy-6-phospho-D-gluconate <=> D-Glyceraldehyde 3-phosphate + Pyruvate (R05605, EC 4.1.2.14). Catalysed by 2-dehydro-3-deoxyphosphogluconate aldolase / (4S)-4-hydroxy-2-oxoglutarate aldolase: AY555_11205.

## Glycine cleavage system (module M00621, complete in this genome)
(1) Glycine + Lipoylprotein <=> [Protein]-S8-aminomethyldihydrolipoyllysine + CO2 (R03425, EC 1.4.4.2). Catalysed by glycine cleavage system P protein (glycine dehydrogenase) subunit 1: AY555_02520; glycine cleavage system P protein (glycine dehydrogenase) subunit 2: AY555_02525.
(2) [Protein]-S8-aminomethyldihydrolipoyllysine + Tetrahydrofolate <=> Dihydrolipoylprotein + 5,10-Methylenetetrahydrofolate + Ammonia (R04125, EC 2.1.2.10). Catalysed by glycine cleavage system T protein (aminomethyltransferase): gcvT (AY555_02510).
(3) Dihydrolipoylprotein <=> Lipoylprotein. Dihydrolipoylprotein + NAD+ <=> Lipoylprotein + NADH + H+ (R03815, EC 1.8.1.4). Catalysed by dihydrolipoyl dehydrogenase: AY555_04780, AY555_08090.
(4) From the substrate of step 2: Glycine + Tetrahydrofolate <=> Ammonia + 5,10-Methylenetetrahydrofolate. Glycine + Tetrahydrofolate + NAD+ <=> 5,10-Methylenetetrahydrofolate + Ammonia + CO2 + NADH + H+ (R01221, EC 1.4.1.27). Catalysed by glycine cleavage system P protein (glycine dehydrogenase) subunit 1: AY555_02520; glycine cleavage system P protein (glycine dehydrogenase) subunit 2: AY555_02525; dihydrolipoyl dehydrogenase: AY555_04780, AY555_08090; glycine cleavage system T protein (aminomethyltransferase): gcvT; glycine cleavage system H protein: AY555_02515.

## Fatty acid biosynthesis, initiation (module M00082, complete in this genome)
(1) Acetyl-CoA <=> Malonyl-CoA. ATP + Acetyl-CoA + HCO3- <=> ADP + Orthophosphate + Malonyl-CoA (R00742, EC 6.4.1.2). Catalysed by acetyl-CoA carboxylase, biotin carboxylase subunit: AY555_09235; acetyl-CoA carboxylase carboxyl transferase subunit alpha: AY555_01730; acetyl-CoA carboxylase carboxyl transferase subunit beta: AY555_01380; acetyl-CoA carboxylase biotin carboxyl carrier protein: AY555_09230.
(2) Malonyl-CoA <=> Malonyl-[acyl-carrier protein]. Malonyl-CoA + Acyl-carrier protein <=> CoA + Malonyl-[acyl-carrier protein] (R01626, EC 2.3.1.39). Catalysed by [acyl-carrier-protein] S-malonyltransferase: AY555_05855.
(3) From the substrate of step 1: Acetyl-CoA <=> Acetyl-[acyl-carrier protein]. Reaction R01624. No gene is listed for this step.
(4) Acetyl-[acyl-carrier protein] + Malonyl-[acyl-carrier protein] <=> Acetoacetyl-[acp]. Reaction R04355 (AY555_05870), as in step 1 of module M00083.
* Alternative to steps 3-4: Acetyl-CoA + Malonyl-[acyl-carrier protein] <=> Acetoacetyl-[acp]. Acetyl-CoA + Malonyl-[acyl-carrier protein] <=> Acetoacetyl-[acp] + CoA + CO2 (R10707, EC 2.3.1.180). Catalysed by 3-oxoacyl-[acyl-carrier-protein] synthase III: AY555_08220.

## Lipoic acid biosynthesis, plants and bacteria, octanoyl-ACP => dihydrolipoyl-E2/H (module M00881, complete in this genome)
(1) Octanoyl-[acp] <=> [Lipoyl-carrier protein E2]-N6-octanoyl-L-lysine. Octanoyl-[acp] + Lipoyl-carrier protein E2 <=> [Lipoyl-carrier protein E2]-N6-octanoyl-L-lysine + Acyl-carrier protein (R12427, EC 2.3.1.181). Catalysed by lipoyl(octanoyl) transferase: AY555_00785.
(2) [Lipoyl-carrier protein E2]-N6-octanoyl-L-lysine <=> Enzyme N6-(dihydrolipoyl)lysine. [Lipoyl-carrier protein E2]-N6-octanoyl-L-lysine + [Fe-S] cluster scaffold protein carrying a [4Fe-4S]2+ cluster + 2 S-Adenosyl-L-methionine + 2 Reduced [2Fe-2S] ferredoxin + 8 H+ <=> Enzyme N6-(dihydrolipoyl)lysine + [Fe-S] cluster scaffold protein + 2 Hydrogen sulfide + 4 Fe2+ + 2 L-Methionine + 2 5'-Deoxyadenosine + 2 Oxidized [2Fe-2S] ferredoxin (R12423, EC 2.8.1.8). Catalysed by lipoyl synthase: AY555_08095.
(3) From the substrate of step 1: Octanoyl-[acp] <=> [Glycine cleavage system H]-N6-octanoyl-L-lysine. Octanoyl-[acp] + Glycine cleavage system H <=> [Glycine cleavage system H]-N6-octanoyl-L-lysine + Acyl-carrier protein (R12428, EC 2.3.1.181). Catalysed by lipoyl(octanoyl) transferase: AY555_00785.
(4) [Glycine cleavage system H]-N6-octanoyl-L-lysine <=> Dihydrolipoylprotein. [Glycine cleavage system H]-N6-octanoyl-L-lysine + [Fe-S] cluster scaffold protein carrying a [4Fe-4S]2+ cluster + 2 S-Adenosyl-L-methionine + 2 Reduced [2Fe-2S] ferredoxin + 8 H+ <=> Dihydrolipoylprotein + [Fe-S] cluster scaffold protein + 2 Hydrogen sulfide + 4 Fe2+ + 2 L-Methionine + 2 5'-Deoxyadenosine + 2 Oxidized [2Fe-2S] ferredoxin (R12424, EC 2.8.1.8). Catalysed by lipoyl synthase: AY555_08095.

## UDP-GalNAcA biosynthesis, UDP-GlcNAc => UDP-GalNAcA (module M01036, complete in this genome)
(1) UDP-N-acetyl-alpha-D-glucosamine <=> UDP-N-acetyl-2-amino-2-deoxy-D-glucuronate. UDP-N-acetyl-alpha-D-glucosamine + 2 NAD+ + H2O <=> UDP-N-acetyl-2-amino-2-deoxy-D-glucuronate + 2 NADH + 2 H+ (R00421, EC 1.1.1.136). Catalysed by UDP-N-acetyl-D-glucosamine/UDP-N-acetyl-D-galactosamine dehydrogenase: AY555_02635, AY555_11010.
(2) UDP-N-acetyl-2-amino-2-deoxy-D-glucuronate <=> UDP-N-acetyl-D-galactosaminuronic acid (R08706, EC 5.1.3.45). Catalysed by UDP-N-acetylglucosamine/UDP-N-acetyl-alpha-D-glucosaminouronate 4-epimerase: AY555_11005.
(3) From the substrate of step 1: UDP-N-acetyl-alpha-D-glucosamine <=> UDP-N-acetyl-D-galactosamine (R00418, EC 5.1.3.7). Catalysed by UDP-N-acetylglucosamine/UDP-N-acetyl-alpha-D-glucosaminouronate 4-epimerase: AY555_11005.
(4) UDP-N-acetyl-D-galactosamine <=> UDP-N-acetyl-D-galactosaminuronic acid. UDP-N-acetyl-D-galactosamine + 2 NAD+ + H2O <=> UDP-N-acetyl-D-galactosaminuronic acid + 2 NADH + 2 H+ (R06894, EC 1.1.1.-). Catalysed by UDP-N-acetyl-D-glucosamine/UDP-N-acetyl-D-galactosamine dehydrogenase: AY555_02635, AY555_11010.

## Serine biosynthesis, glycerate-3P => serine (module M00020, complete in this genome)
(1) 3-Phospho-D-glycerate <=> 3-Phosphonooxypyruvate. 3-Phospho-D-glycerate + NAD+ <=> 3-Phosphonooxypyruvate + NADH + H+ (R01513, EC 1.1.1.95). Catalysed by D-3-phosphoglycerate dehydrogenase / 2-oxoglutarate reductase: AY555_07545.
(2) 3-Phosphonooxypyruvate <=> O-Phospho-L-serine. O-Phospho-L-serine + 2-Oxoglutarate <=> 3-Phosphonooxypyruvate + L-Glutamate (R04173, EC 2.6.1.52). Catalysed by phosphoserine aminotransferase: AY555_09200.
(3) O-Phospho-L-serine <=> L-Serine. O-Phospho-L-serine + H2O <=> L-Serine + Orthophosphate (R00582, EC 3.1.3.3). Catalysed by phosphoserine phosphatase: AY555_05925.

## Propanoyl-CoA metabolism, propanoyl-CoA => succinyl-CoA (module M00741, complete in this genome)
(1) Propanoyl-CoA <=> (S)-Methylmalonyl-CoA. ATP + Propanoyl-CoA + HCO3- <=> ADP + Orthophosphate + (S)-Methylmalonyl-CoA (R01859, EC 6.4.1.3). Catalysed by propionyl-CoA carboxylase alpha subunit: AY555_08995; propionyl-CoA carboxylase beta subunit: AY555_09000.
(2) (S)-Methylmalonyl-CoA <=> (R)-Methylmalonyl-CoA. (R)-Methylmalonyl-CoA <=> (S)-Methylmalonyl-CoA (R02765, EC 5.1.99.1). Catalysed by methylmalonyl-CoA/ethylmalonyl-CoA epimerase: AY555_08675.
(3) (R)-Methylmalonyl-CoA <=> Succinyl-CoA (R00833, EC 5.4.99.2). Catalysed by methylmalonyl-CoA mutase: AY555_07355, AY555_07360.

## UDP-Glc biosynthesis, Glc => UDP-Glc (module M00549, complete in this genome)
(1) alpha-D-Glucose <=> alpha-D-Glucose 6-phosphate. Reaction R01786 (AY555_09940), as in step 1 of module M00001.
(2) alpha-D-Glucose 6-phosphate <=> D-Glucose 1-phosphate. D-Glucose 1-phosphate <=> alpha-D-Glucose 6-phosphate (R00959, EC 5.4.2.2). Catalysed by phosphoglucomutase: AY555_00680.
(3) D-Glucose 1-phosphate <=> UDP-glucose. UTP + D-Glucose 1-phosphate <=> Diphosphate + UDP-glucose (R00289, EC 2.7.7.9). Catalysed by UTP--glucose-1-phosphate uridylyltransferase: AY555_00690.

## Betaine biosynthesis, choline => betaine (module M00555, complete in this genome)
(1) Choline <=> Betaine aldehyde. Choline + Acceptor <=> Betaine aldehyde + Reduced acceptor (R01025, EC 1.1.99.1). Catalysed by choline dehydrogenase: AY555_10375.
(2) Betaine aldehyde <=> Betaine. Betaine aldehyde + NAD+ + H2O <=> Betaine + NADH + 2 H+ (R02565, EC 1.2.1.8). Catalysed by betaine-aldehyde dehydrogenase: AY555_10370. Alternatively: Betaine aldehyde + NADP+ + H2O <=> Betaine + NADPH + 2 H+ (R02566, EC 1.2.1.8). Catalysed by betaine-aldehyde dehydrogenase: AY555_10370.

## Arginine biosynthesis, ornithine => arginine (module M00844, complete in this genome)
(1) Carbamoyl phosphate + L-Ornithine <=> L-Citrulline. Carbamoyl phosphate + L-Ornithine <=> Orthophosphate + L-Citrulline (R01398, EC 2.1.3.3). Catalysed by ornithine carbamoyltransferase: AY555_01955.
(2) L-Citrulline + L-Aspartate <=> N-(L-Arginino)succinate. ATP + L-Citrulline + L-Aspartate <=> AMP + Diphosphate + N-(L-Arginino)succinate (R01954, EC 6.3.4.5). Catalysed by argininosuccinate synthase: AY555_09795.
(3) N-(L-Arginino)succinate <=> L-Arginine + Fumarate. N-(L-Arginino)succinate <=> Fumarate + L-Arginine (R01086, EC 4.3.2.1). Catalysed by argininosuccinate lyase: AY555_09790.

## GDP-Man biosynthesis, Fru-6P => GDP-Man (module M01000, complete in this genome)
(1) D-Fructose 6-phosphate <=> D-Mannose 6-phosphate. D-Mannose 6-phosphate <=> D-Fructose 6-phosphate (R00772, EC 5.3.1.8). Catalysed by mannose-1-phosphate guanylyltransferase / mannose-6-phosphate isomerase: cpsB (AY555_02565).
(2) D-Mannose 6-phosphate <=> D-Mannose 1-phosphate (R01818, EC 5.4.2.8). Catalysed by phosphomannomutase: AY555_02135.
(3) D-Mannose 1-phosphate <=> GDP-mannose. GTP + D-Mannose 1-phosphate <=> Diphosphate + GDP-mannose (R00885, EC 2.7.7.13). Catalysed by mannose-1-phosphate guanylyltransferase / mannose-6-phosphate isomerase: cpsB.

## Polyamine biosynthesis, arginine => ornithine => putrescine (module M00134, complete in this genome)
(1) L-Arginine <=> L-Ornithine. L-Arginine + H2O <=> L-Ornithine + Urea (R00551, EC 3.5.3.1). Catalysed by arginase: AY555_11285.
(2) L-Ornithine <=> Putrescine. L-Ornithine <=> Putrescine + CO2 (R00670, EC 4.1.1.17). Catalysed by ornithine decarboxylase: AY555_07290, AY555_07345.

## Glutathione biosynthesis, glutamate => glutathione (module M00118, complete in this genome)
(1) L-Glutamate <=> gamma-L-Glutamyl-L-cysteine. ATP + L-Glutamate + L-Cysteine <=> ADP + Orthophosphate + gamma-L-Glutamyl-L-cysteine (R00894, EC 6.3.2.2). Catalysed by glutamate---cysteine ligase: AY555_05280.
(2) gamma-L-Glutamyl-L-cysteine <=> Glutathione. ATP + gamma-L-Glutamyl-L-cysteine + Glycine <=> ADP + Orthophosphate + Glutathione (R00497, EC 6.3.2.3). Catalysed by glutathione synthase: AY555_04115.

## Phosphate acetyltransferase-acetate kinase pathway, acetyl-CoA => acetate (module M00579, complete in this genome)
(1) Acetyl-CoA <=> Acetyl phosphate. Acetyl-CoA + Orthophosphate <=> CoA + Acetyl phosphate (R00230, EC 2.3.1.8). Catalysed by phosphate acetyltransferase: AY555_07190; phosphate acetyltransferase: AY555_00395.
(2) Acetyl phosphate <=> Acetate. ATP + Acetate <=> ADP + Acetyl phosphate (R00315, EC 2.7.2.1). Catalysed by acetate kinase: AY555_07185.

## CAM (Crassulacean acid metabolism), light (module M00169, complete in this genome)
(1) (S)-Malate <=> Pyruvate + CO2. (S)-Malate + NADP+ <=> Pyruvate + CO2 + NADPH + H+ (R00216, EC 1.1.1.40). Catalysed by malate dehydrogenase (oxaloacetate-decarboxylating)(NADP+): AY555_04230, AY555_08990.
(2) Pyruvate <=> Phosphoenolpyruvate. ATP + Pyruvate + Orthophosphate <=> AMP + Phosphoenolpyruvate + Diphosphate (R00206, EC 2.7.9.1). Catalysed by pyruvate, orthophosphate dikinase: AY555_09715.

## Proline degradation, proline => glutamate (module M00970, complete in this genome)
(1) L-Proline <=> (S)-1-Pyrroline-5-carboxylate. L-Proline + Quinone <=> (S)-1-Pyrroline-5-carboxylate + Hydroquinone (R01253, EC 1.5.5.2). Catalysed by RHH-type transcriptional regulator, proline utilization regulon repressor / proline dehydrogenase / delta 1-pyrroline-5-carboxylate dehydrogenase: putA (AY555_01230).
(2) (S)-1-Pyrroline-5-carboxylate <=> L-Glutamate 5-semialdehyde. L-Glutamate 5-semialdehyde <=> (S)-1-Pyrroline-5-carboxylate + H2O (R03314). Non-enzymatic.
(3) L-Glutamate 5-semialdehyde <=> L-Glutamate. L-Glutamate 5-semialdehyde + NADP+ + H2O <=> L-Glutamate + NADPH + H+ (R13148, EC 1.2.1.88). Catalysed by RHH-type transcriptional regulator, proline utilization regulon repressor / proline dehydrogenase / delta 1-pyrroline-5-carboxylate dehydrogenase: putA.

## UDP-GlcA/GalA biosynthesis, UDP-Glc => UDP-GlcA => UDP-GalA (module M00999, complete in this genome)
(1) UDP-glucose <=> UDP-glucuronate. UDP-glucose + H2O + 2 NAD+ <=> UDP-glucuronate + 2 NADH + 2 H+ (R00286, EC 1.1.1.22). Catalysed by UDPglucose 6-dehydrogenase: AY555_00685, AY555_03340.
(2) UDP-glucuronate <=> UDP-D-galacturonate (R01385, EC 5.1.3.6). Catalysed by UDP-glucuronate 4-epimerase: AY555_02640.

## beta-Oxidation (module M00087, partly present)
(1) Palmitoyl-CoA <=> trans-Hexadec-2-enoyl-CoA. Reaction R01279. No gene is listed for this step.
(2) trans-Hexadec-2-enoyl-CoA <=> (S)-3-Hydroxyhexadecanoyl-CoA. (S)-3-Hydroxyhexadecanoyl-CoA <=> trans-Hexadec-2-enoyl-CoA + H2O (R04738, EC 4.2.1.17). Catalysed by enoyl-CoA hydratase: AY555_04425.
(3) (S)-3-Hydroxyhexadecanoyl-CoA <=> 3-Oxopalmitoyl-CoA. (S)-3-Hydroxyhexadecanoyl-CoA + NAD+ <=> 3-Oxopalmitoyl-CoA + NADH + H+ (R04737, EC 1.1.1.35). Catalysed by 3-hydroxyacyl-CoA dehydrogenase: AY555_07140.
(4) 3-Oxopalmitoyl-CoA <=> Tetradecanoyl-CoA + Acetyl-CoA. Tetradecanoyl-CoA + Acetyl-CoA <=> CoA + 3-Oxopalmitoyl-CoA (R03991, EC 2.3.1.16). Catalysed by acetyl-CoA acyltransferase: AY555_07145.
(5) Tetradecanoyl-CoA <=> trans-Tetradec-2-enoyl-CoA. Reaction R03990. No gene is listed for this step.
(6) trans-Tetradec-2-enoyl-CoA <=> (S)-3-Hydroxytetradecanoyl-CoA. (S)-3-Hydroxytetradecanoyl-CoA <=> trans-Tetradec-2-enoyl-CoA + H2O (R04740, EC 4.2.1.17). Catalysed by enoyl-CoA hydratase: AY555_04425.
(7) (S)-3-Hydroxytetradecanoyl-CoA <=> 3-Oxotetradecanoyl-CoA. (S)-3-Hydroxytetradecanoyl-CoA + NAD+ <=> 3-Oxotetradecanoyl-CoA + NADH (R04739, EC 1.1.1.35). Catalysed by 3-hydroxyacyl-CoA dehydrogenase: AY555_07140.
(8) 3-Oxotetradecanoyl-CoA <=> Lauroyl-CoA + Acetyl-CoA. Lauroyl-CoA + Acetyl-CoA <=> CoA + 3-Oxotetradecanoyl-CoA (R03858, EC 2.3.1.16). Catalysed by acetyl-CoA acyltransferase: AY555_07145.
(9) Lauroyl-CoA <=> 2-trans-Dodecenoyl-CoA. Reaction R03857. No gene is listed for this step.
(10) 2-trans-Dodecenoyl-CoA <=> (S)-3-Hydroxydodecanoyl-CoA. (S)-3-Hydroxydodecanoyl-CoA <=> 2-trans-Dodecenoyl-CoA + H2O (R04170, EC 4.2.1.17). Catalysed by enoyl-CoA hydratase: AY555_04425.
(11) (S)-3-Hydroxydodecanoyl-CoA <=> 3-Oxododecanoyl-CoA. (S)-3-Hydroxydodecanoyl-CoA + NAD+ <=> 3-Oxododecanoyl-CoA + NADH + H+ (R04741, EC 1.1.1.35). Catalysed by 3-hydroxyacyl-CoA dehydrogenase: AY555_07140.
(12) 3-Oxododecanoyl-CoA <=> Decanoyl-CoA + Acetyl-CoA. Decanoyl-CoA + Acetyl-CoA <=> CoA + 3-Oxododecanoyl-CoA (R04742, EC 2.3.1.16). Catalysed by acetyl-CoA acyltransferase: AY555_07145.
(13) Decanoyl-CoA <=> trans-Dec-2-enoyl-CoA. Reaction R04754. No gene is listed for this step.
(14) trans-Dec-2-enoyl-CoA <=> (S)-Hydroxydecanoyl-CoA. (S)-Hydroxydecanoyl-CoA <=> trans-Dec-2-enoyl-CoA + H2O (R04744, EC 4.2.1.17). Catalysed by enoyl-CoA hydratase: AY555_04425.
(15) (S)-Hydroxydecanoyl-CoA <=> 3-Oxodecanoyl-CoA. (S)-Hydroxydecanoyl-CoA + NAD+ <=> 3-Oxodecanoyl-CoA + NADH + H+ (R04743, EC 1.1.1.35). Catalysed by 3-hydroxyacyl-CoA dehydrogenase: AY555_07140.
(16) 3-Oxodecanoyl-CoA <=> Octanoyl-CoA + Acetyl-CoA. Octanoyl-CoA + Acetyl-CoA <=> CoA + 3-Oxodecanoyl-CoA (R03778, EC 2.3.1.16). Catalysed by acetyl-CoA acyltransferase: AY555_07145.
(17) Octanoyl-CoA <=> trans-Oct-2-enoyl-CoA. Reaction R03777. No gene is listed for this step.
(18) trans-Oct-2-enoyl-CoA <=> (S)-3-Hydroxyoctanoyl-CoA. (S)-3-Hydroxyoctanoyl-CoA <=> trans-Oct-2-enoyl-CoA + H2O (R04746, EC 4.2.1.17). Catalysed by enoyl-CoA hydratase: AY555_04425.
(19) (S)-3-Hydroxyoctanoyl-CoA <=> 3-Oxooctanoyl-CoA. (S)-3-Hydroxyoctanoyl-CoA + NAD+ <=> 3-Oxooctanoyl-CoA + NADH + H+ (R04745, EC 1.1.1.35). Catalysed by 3-hydroxyacyl-CoA dehydrogenase: AY555_07140.
(20) 3-Oxooctanoyl-CoA <=> Hexanoyl-CoA + Acetyl-CoA. Hexanoyl-CoA + Acetyl-CoA <=> CoA + 3-Oxooctanoyl-CoA (R04747, EC 2.3.1.16). Catalysed by acetyl-CoA acyltransferase: AY555_07145.
(21) Hexanoyl-CoA <=> trans-Hex-2-enoyl-CoA. Reaction R04751. No gene is listed for this step.
(22) trans-Hex-2-enoyl-CoA <=> (S)-Hydroxyhexanoyl-CoA. (S)-Hydroxyhexanoyl-CoA <=> trans-Hex-2-enoyl-CoA + H2O (R04749, EC 4.2.1.17). Catalysed by enoyl-CoA hydratase: AY555_04425.
(23) (S)-Hydroxyhexanoyl-CoA <=> 3-Oxohexanoyl-CoA. (S)-Hydroxyhexanoyl-CoA + NAD+ <=> 3-Oxohexanoyl-CoA + NADH + H+ (R04748, EC 1.1.1.35). Catalysed by 3-hydroxyacyl-CoA dehydrogenase: AY555_07140.
(24) 3-Oxohexanoyl-CoA <=> Butanoyl-CoA + Acetyl-CoA. Acetyl-CoA + Butanoyl-CoA <=> CoA + 3-Oxohexanoyl-CoA (R01177, EC 2.3.1.16, 2.3.1.9). Catalysed by acetyl-CoA C-acetyltransferase: AY555_00765, AY555_01250, AY555_01905; acetyl-CoA acyltransferase: AY555_07145.
(25) Butanoyl-CoA <=> Crotonoyl-CoA. Reaction R01175. No gene is listed for this step.
(26) Crotonoyl-CoA <=> (S)-3-Hydroxybutanoyl-CoA. (S)-3-Hydroxybutanoyl-CoA <=> Crotonoyl-CoA + H2O (R03026, EC 4.2.1.17). Catalysed by enoyl-CoA hydratase: AY555_04425.
(27) (S)-3-Hydroxybutanoyl-CoA <=> Acetoacetyl-CoA. (S)-3-Hydroxybutanoyl-CoA + NAD+ <=> Acetoacetyl-CoA + NADH + H+ (R01975, EC 1.1.1.35). Catalysed by 3-hydroxyacyl-CoA dehydrogenase: AY555_07140.
(28) Acetoacetyl-CoA <=> Acetyl-CoA. 2 Acetyl-CoA <=> CoA + Acetoacetyl-CoA (R00238, EC 2.3.1.16, 2.3.1.9). Catalysed by acetyl-CoA C-acetyltransferase: AY555_00765, AY555_01250, AY555_01905; acetyl-CoA acyltransferase: AY555_07145.

## Reductive pentose phosphate cycle (Calvin cycle) (module M00165, partly present)
(1) CO2 + D-Ribulose 1,5-bisphosphate <=> 3-Phospho-D-glycerate. Reaction R00024. No gene is listed for this step.
(2) 3-Phospho-D-glycerate <=> 3-Phospho-D-glyceroyl phosphate. Reaction R01512 (pgk), as in step 7 of module M00001.
(3) 3-Phospho-D-glyceroyl phosphate <=> D-Glyceraldehyde 3-phosphate. Reaction R01061 (gapA), as in step 6 of module M00001.
(4) D-Glyceraldehyde 3-phosphate <=> Glycerone phosphate. Reaction R01015 (AY555_08880), as in step 5 of module M00001.
(5) D-Glyceraldehyde 3-phosphate + Glycerone phosphate <=> D-Fructose 1,6-bisphosphate. Reaction R01068 (AY555_09295), as in step 4 of module M00001.
(6) D-Fructose 1,6-bisphosphate <=> D-Fructose 6-phosphate. D-Fructose 1,6-bisphosphate + H2O <=> D-Fructose 6-phosphate + Orthophosphate (R00762, EC 3.1.3.11). Catalysed by fructose-1,6-bisphosphatase II / sedoheptulose-1,7-bisphosphatase: glpX (AY555_09470).
(7) D-Fructose 6-phosphate + D-Glyceraldehyde 3-phosphate <=> D-Erythrose 4-phosphate + D-Xylulose 5-phosphate. Reaction R01067 (AY555_09300), as in step 1 of module M00007.
(8) D-Erythrose 4-phosphate + Glycerone phosphate <=> Sedoheptulose 1,7-bisphosphate. Sedoheptulose 1,7-bisphosphate <=> Glycerone phosphate + D-Erythrose 4-phosphate (R01829, EC 4.1.2.13). Catalysed by fructose-bisphosphate aldolase, class II: AY555_09295.
(9) From the product of step 7: D-Erythrose 4-phosphate + D-Fructose 6-phosphate <=> Sedoheptulose 7-phosphate + D-Glyceraldehyde 3-phosphate. Reaction R08575 (AY555_04805), as in step 2 of module M00007.
(10) From the product of step 8: Sedoheptulose 1,7-bisphosphate <=> Sedoheptulose 7-phosphate. Sedoheptulose 1,7-bisphosphate + H2O <=> Sedoheptulose 7-phosphate + Orthophosphate (R01845, EC 3.1.3.11, 3.1.3.37). Catalysed by fructose-1,6-bisphosphatase II / sedoheptulose-1,7-bisphosphatase: glpX.
(11) Sedoheptulose 7-phosphate + D-Glyceraldehyde 3-phosphate <=> D-Ribose 5-phosphate + D-Xylulose 5-phosphate. Reaction R01641 (AY555_09300), as in step 3 of module M00007.
(12) D-Ribose 5-phosphate <=> D-Ribulose 5-phosphate. Reaction R01056 (AY555_08145), as in step 5 of module M00007.
(13) From the product of step 11: D-Xylulose 5-phosphate <=> D-Ribulose 5-phosphate. Reaction R01529 (AY555_09290), as in step 4 of module M00007.
(14) D-Ribulose 5-phosphate <=> D-Ribulose 1,5-bisphosphate. Reaction R01523. No gene is listed for this step.

## Tetrahydrofolate biosynthesis, GTP => THF (module M00126, partly present)
(1) GTP <=> Formamidopyrimidine nucleoside triphosphate. Reaction R00428 (AY555_02170), as in step 1 of module M00988.
(2) Formamidopyrimidine nucleoside triphosphate <=> 2,5-Diaminopyrimidine nucleoside triphosphate. Reaction R05046 (AY555_02170), as in step 2 of module M00988.
(3) 2,5-Diaminopyrimidine nucleoside triphosphate <=> 2,5-Diamino-6-(5'-triphosphoryl-3',4'-trihydroxy-2'-oxopentyl)-amino-4-oxopyrimidine. Reaction R05048 (AY555_02170), as in step 3 of module M00988.
(4) 2,5-Diamino-6-(5'-triphosphoryl-3',4'-trihydroxy-2'-oxopentyl)-amino-4-oxopyrimidine <=> 7,8-Dihydroneopterin 3'-triphosphate. Reaction R04639 (AY555_02170), as in step 4 of module M00988.
(5) 7,8-Dihydroneopterin 3'-triphosphate <=> Dihydroneopterin phosphate. Reaction R04638. No gene is listed for this step.
(6) Dihydroneopterin phosphate <=> 7,8-Dihydroneopterin. Reaction R04621. No gene is listed for this step.
(7) 7,8-Dihydroneopterin <=> 6-(Hydroxymethyl)-7,8-dihydropterin. 7,8-Dihydroneopterin <=> Glycolaldehyde + 6-(Hydroxymethyl)-7,8-dihydropterin (R03504, EC 4.1.2.25). Catalysed by 7,8-dihydroneopterin aldolase/epimerase/oxygenase: AY555_01555.
(8) 6-(Hydroxymethyl)-7,8-dihydropterin <=> 6-Hydroxymethyl-7,8-dihydropterin diphosphate. ATP + 6-(Hydroxymethyl)-7,8-dihydropterin <=> AMP + 6-Hydroxymethyl-7,8-dihydropterin diphosphate (R03503, EC 2.7.6.3). Catalysed by 2-amino-4-hydroxy-6-hydroxymethyldihydropteridine diphosphokinase: AY555_08830.
(9) From the product of step 7: 6-(Hydroxymethyl)-7,8-dihydropterin <=> Dihydropteroate. 6-(Hydroxymethyl)-7,8-dihydropterin + 4-Aminobenzoate <=> Dihydropteroate + H2O (R03066, EC 2.5.1.15). Catalysed by dihydropteroate synthase: AY555_07520.
(10) From the product of step 8: 6-Hydroxymethyl-7,8-dihydropterin diphosphate <=> Dihydropteroate. 6-Hydroxymethyl-7,8-dihydropterin diphosphate + 4-Aminobenzoate <=> Diphosphate + Dihydropteroate (R03067, EC 2.5.1.15). Catalysed by dihydropteroate synthase: AY555_07520.
(11) Dihydropteroate <=> Dihydrofolate. ATP + Dihydropteroate + L-Glutamate <=> ADP + Orthophosphate + Dihydrofolate (R02237, EC 6.3.2.12, 6.3.2.17). Catalysed by dihydrofolate synthase / folylpolyglutamate synthase: AY555_01375.
(12) Dihydrofolate <=> Tetrahydrofolate. Tetrahydrofolate + NAD+ <=> Dihydrofolate + NADH + H+ (R00936, EC 1.5.1.3). Catalysed by dihydrofolate reductase: AY555_05680. Alternatively: Tetrahydrofolate + NADP+ <=> Dihydrofolate + NADPH + H+ (R00939, EC 1.5.1.3). Catalysed by dihydrofolate reductase: AY555_05680.

## Pentose phosphate pathway (Pentose phosphate cycle) (module M00004, partly present)
(1) beta-D-Glucose 6-phosphate <=> D-Glucono-1,5-lactone 6-phosphate. Reaction R02736 (AY555_11200), as in step 1 of module M00008. Alternatively: beta-D-Glucose 6-phosphate + NAD+ <=> D-Glucono-1,5-lactone 6-phosphate + NADH + H+ (R10907, EC 1.1.1.363). Catalysed by glucose-6-phosphate 1-dehydrogenase: AY555_11200.
(2) D-Glucono-1,5-lactone 6-phosphate <=> 6-Phospho-D-gluconate. Reaction R02035 (AY555_11195), as in step 2 of module M00008.
(3) 6-Phospho-D-gluconate <=> D-Ribulose 5-phosphate. Reaction R01528 or R10221. No gene is listed for this step.
(4) D-Ribulose 5-phosphate <=> D-Xylulose 5-phosphate. Reaction R01529 (AY555_09290), as in step 4 of module M00007.
(5) From the product of step 3: D-Ribulose 5-phosphate <=> D-Ribose 5-phosphate. Reaction R01056 (AY555_08145), as in step 5 of module M00007.
(6) D-Ribose 5-phosphate + D-Xylulose 5-phosphate <=> Sedoheptulose 7-phosphate + D-Glyceraldehyde 3-phosphate. Reaction R01641 (AY555_09300), as in step 3 of module M00007.
(7) Sedoheptulose 7-phosphate + D-Glyceraldehyde 3-phosphate <=> D-Erythrose 4-phosphate + D-Fructose 6-phosphate. Reaction R08575 (AY555_04805), as in step 2 of module M00007.
(8) D-Erythrose 4-phosphate + D-Xylulose 5-phosphate <=> D-Fructose 6-phosphate + D-Glyceraldehyde 3-phosphate. Reaction R01067 (AY555_09300), as in step 1 of module M00007.
(9) D-Fructose 6-phosphate <=> alpha-D-Glucose 6-phosphate. Reaction R13199 (pgi), as in step 2 of module M00001.
(10) alpha-D-Glucose 6-phosphate <=> beta-D-Glucose 6-phosphate (R02739, EC 5.3.1.9). Catalysed by glucose-6-phosphate isomerase: pgi.

## KDO2-lipid A biosynthesis, Raetz pathway, LpxL-LpxM type (module M00060, partly present)
(1) UDP-N-acetyl-alpha-D-glucosamine <=> UDP-3-O-(3-hydroxytetradecanoyl)-N-acetylglucosamine. (3R)-3-Hydroxytetradecanoyl-[acyl-carrier protein] + UDP-N-acetyl-alpha-D-glucosamine <=> Acyl-carrier protein + UDP-3-O-(3-hydroxytetradecanoyl)-N-acetylglucosamine (R04567, EC 2.3.1.129). Catalysed by UDP-N-acetylglucosamine acyltransferase: AY555_07810.
(2) UDP-3-O-(3-hydroxytetradecanoyl)-N-acetylglucosamine <=> UDP-3-O-(3-hydroxytetradecanoyl)-D-glucosamine. UDP-3-O-(3-hydroxytetradecanoyl)-N-acetylglucosamine + H2O <=> UDP-3-O-(3-hydroxytetradecanoyl)-D-glucosamine + Acetate (R04587, EC 3.5.1.108). Catalysed by UDP-3-O-[3-hydroxymyristoyl] N-acetylglucosamine deacetylase: AY555_06070.
(3) UDP-3-O-(3-hydroxytetradecanoyl)-D-glucosamine <=> UDP-2,3-bis(3-hydroxytetradecanoyl)glucosamine. UDP-3-O-(3-hydroxytetradecanoyl)-D-glucosamine + (3R)-3-Hydroxytetradecanoyl-[acyl-carrier protein] <=> UDP-2,3-bis(3-hydroxytetradecanoyl)glucosamine + Acyl-carrier protein (R04550, EC 2.3.1.191). Catalysed by UDP-3-O-[3-hydroxymyristoyl] glucosamine N-acyltransferase: AY555_07800.
(4) UDP-2,3-bis(3-hydroxytetradecanoyl)glucosamine <=> Lipid X. UDP-2,3-bis(3-hydroxytetradecanoyl)glucosamine + H2O <=> UMP + Lipid X (R04549, EC 3.6.1.54). Catalysed by UDP-2,3-diacylglucosamine hydrolase: AY555_07815.
(5) UDP-2,3-bis(3-hydroxytetradecanoyl)glucosamine + Lipid X <=> Lipid A disaccharide. UDP-2,3-bis(3-hydroxytetradecanoyl)glucosamine + Lipid X <=> UDP + Lipid A disaccharide (R04606, EC 2.4.1.182). Catalysed by lipid-A-disaccharide synthase: AY555_07820.
(6) Lipid A disaccharide <=> 2,3,2'3'-Tetrakis(3-hydroxytetradecanoyl)-D-glucosaminyl-1,6-beta-D-glucosamine 1,4'-bisphosphate. ATP + Lipid A disaccharide <=> ADP + 2,3,2'3'-Tetrakis(3-hydroxytetradecanoyl)-D-glucosaminyl-1,6-beta-D-glucosamine 1,4'-bisphosphate (R04657, EC 2.7.1.130). Catalysed by tetraacyldisaccharide 4'-kinase: AY555_01830.
(7) 2,3,2'3'-Tetrakis(3-hydroxytetradecanoyl)-D-glucosaminyl-1,6-beta-D-glucosamine 1,4'-bisphosphate <=> 3-Deoxy-D-manno-octulosonyl-lipid IV(A). 2,3,2'3'-Tetrakis(3-hydroxytetradecanoyl)-D-glucosaminyl-1,6-beta-D-glucosamine 1,4'-bisphosphate + CMP-3-deoxy-D-manno-octulosonate <=> 3-Deoxy-D-manno-octulosonyl-lipid IV(A) + CMP (R04658, EC 2.4.99.12). Catalysed by 3-deoxy-D-manno-octulosonic-acid transferase: AY555_01825.
(8) 3-Deoxy-D-manno-octulosonyl-lipid IV(A) <=> KDO2-lipid IVA. 3-Deoxy-D-manno-octulosonyl-lipid IV(A) + CMP-3-deoxy-D-manno-octulosonate <=> KDO2-lipid IVA + CMP (R05074, EC 2.4.99.13). Catalysed by 3-deoxy-D-manno-octulosonic-acid transferase: AY555_01825.
